Microbial metabolism in diverse environments - Pteronotus mesoamericanus (Parnell's mustached bat)
KEGG pathway ppam01120
Organism: Pteronotus mesoamericanus (Parnell's mustached bat) (Eukaryotes > Animals > Mammals > Chiroptera)
Derived from the reference map by orthology, which does not show that the pathway is active here.
Class: Pathway map

Pentose phosphate pathway (Pentose phosphate cycle) (module M00004, complete in this genome):
(1) beta-D-Glucose 6-phosphate <=> D-Glucono-1,5-lactone 6-phosphate. beta-D-Glucose 6-phosphate + NADP+ <=> D-Glucono-1,5-lactone 6-phosphate + NADPH + H+ (R02736, EC 1.1.1.363, 1.1.1.49). Catalysed by glucose-6-phosphate 1-dehydrogenase: G6PD (129074377). Alternatively: beta-D-Glucose 6-phosphate + NAD+ <=> D-Glucono-1,5-lactone 6-phosphate + NADH + H+ (R10907, EC 1.1.1.363). Catalysed by glucose-6-phosphate 1-dehydrogenase: G6PD.
(2) D-Glucono-1,5-lactone 6-phosphate <=> 6-Phospho-D-gluconate. D-Glucono-1,5-lactone 6-phosphate + H2O <=> 6-Phospho-D-gluconate (R02035, EC 3.1.1.31). Catalysed by 6-phosphogluconolactonase: PGLS (129074830).
(3) 6-Phospho-D-gluconate <=> D-Ribulose 5-phosphate. 6-Phospho-D-gluconate + NADP+ <=> D-Ribulose 5-phosphate + CO2 + NADPH + H+ (R01528, EC 1.1.1.44). Catalysed by 6-phosphogluconate dehydrogenase: PGD (129075666). Alternatively: 6-Phospho-D-gluconate + NAD+ <=> D-Ribulose 5-phosphate + CO2 + NADH + H+ (R10221, EC 1.1.1.343). Catalysed by 6-phosphogluconate dehydrogenase: PGD.
(4) D-Ribulose 5-phosphate <=> D-Xylulose 5-phosphate (R01529, EC 5.1.3.1). Catalysed by ribulose-phosphate 3-epimerase: RPE (129080378).
(5) From the product of step 3: D-Ribulose 5-phosphate <=> D-Ribose 5-phosphate. D-Ribose 5-phosphate <=> D-Ribulose 5-phosphate (R01056, EC 5.3.1.6). Catalysed by ribose 5-phosphate isomerase A: RPIA (129085558).
(6) D-Ribose 5-phosphate + D-Xylulose 5-phosphate <=> Sedoheptulose 7-phosphate + D-Glyceraldehyde 3-phosphate. Sedoheptulose 7-phosphate + D-Glyceraldehyde 3-phosphate <=> D-Ribose 5-phosphate + D-Xylulose 5-phosphate (R01641, EC 2.2.1.1). Catalysed by transketolase: TKTL2 (129072513), TKTL1 (129074341), TKT (129087901).
(7) Sedoheptulose 7-phosphate + D-Glyceraldehyde 3-phosphate <=> D-Erythrose 4-phosphate + D-Fructose 6-phosphate (R08575, EC 2.2.1.2). Catalysed by transaldolase: TALDO1 (129073135).
(8) D-Erythrose 4-phosphate + D-Xylulose 5-phosphate <=> D-Fructose 6-phosphate + D-Glyceraldehyde 3-phosphate. D-Fructose 6-phosphate + D-Glyceraldehyde 3-phosphate <=> D-Erythrose 4-phosphate + D-Xylulose 5-phosphate (R01067, EC 2.2.1.1). Catalysed by transketolase: TKTL2, TKTL1, TKT.
(9) D-Fructose 6-phosphate <=> alpha-D-Glucose 6-phosphate. alpha-D-Glucose 6-phosphate <=> D-Fructose 6-phosphate (R13199, EC 5.3.1.9). Catalysed by glucose-6-phosphate isomerase: GPI (129083175).
(10) alpha-D-Glucose 6-phosphate <=> beta-D-Glucose 6-phosphate (R02739, EC 5.3.1.9). Catalysed by glucose-6-phosphate isomerase: GPI.

Reductive pentose phosphate cycle (Calvin cycle) (module M00165, partly present):
(1) CO2 + D-Ribulose 1,5-bisphosphate <=> 3-Phospho-D-glycerate. Reaction R00024. No gene is listed for this step.
(2) 3-Phospho-D-glycerate <=> 3-Phospho-D-glyceroyl phosphate. ATP + 3-Phospho-D-glycerate <=> ADP + 3-Phospho-D-glyceroyl phosphate (R01512, EC 2.7.2.3). Catalysed by phosphoglycerate kinase: PGK1 (129065400), PGK2 (129067076), 129081790, 129085293.
(3) 3-Phospho-D-glyceroyl phosphate <=> D-Glyceraldehyde 3-phosphate. D-Glyceraldehyde 3-phosphate + Orthophosphate + NAD+ <=> 3-Phospho-D-glyceroyl phosphate + NADH + H+ (R01061, EC 1.2.1.12). Catalysed by glyceraldehyde 3-phosphate dehydrogenase (phosphorylating): GAPDH (129071426), 129076040, 129087985.
(4) D-Glyceraldehyde 3-phosphate <=> Glycerone phosphate (R01015, EC 5.3.1.1). Catalysed by triosephosphate isomerase (TIM): TPI1 (129085053), 129085056.
(5) D-Glyceraldehyde 3-phosphate + Glycerone phosphate <=> D-Fructose 1,6-bisphosphate. D-Fructose 1,6-bisphosphate <=> Glycerone phosphate + D-Glyceraldehyde 3-phosphate (R01068, EC 4.1.2.13). Catalysed by fructose-bisphosphate aldolase, class I: ALDOC (129070142), ALDOA (129078065), ALDOB (129079382).
(6) D-Fructose 1,6-bisphosphate <=> D-Fructose 6-phosphate. D-Fructose 1,6-bisphosphate + H2O <=> D-Fructose 6-phosphate + Orthophosphate (R00762, EC 3.1.3.11). Catalysed by fructose-1,6-bisphosphatase I: FBP2 (129082367), FBP1 (129082368).
(7) D-Fructose 6-phosphate + D-Glyceraldehyde 3-phosphate <=> D-Erythrose 4-phosphate + D-Xylulose 5-phosphate. Reaction R01067 (TKTL2, TKTL1, TKT), as in step 8 of module M00004.
(8) D-Erythrose 4-phosphate + Glycerone phosphate <=> Sedoheptulose 1,7-bisphosphate. Sedoheptulose 1,7-bisphosphate <=> Glycerone phosphate + D-Erythrose 4-phosphate (R01829, EC 4.1.2.13). Catalysed by fructose-bisphosphate aldolase, class I: ALDOC, ALDOA, ALDOB.
(9) From the product of step 7: D-Erythrose 4-phosphate + D-Fructose 6-phosphate <=> Sedoheptulose 7-phosphate + D-Glyceraldehyde 3-phosphate. Reaction R08575 (TALDO1), as in step 7 of module M00004.
(10) From the product of step 8: Sedoheptulose 1,7-bisphosphate <=> Sedoheptulose 7-phosphate. Reaction R01845. No gene is listed for this step.
(11) Sedoheptulose 7-phosphate + D-Glyceraldehyde 3-phosphate <=> D-Ribose 5-phosphate + D-Xylulose 5-phosphate. Reaction R01641 (TKTL2, TKTL1, TKT), as in step 6 of module M00004.
(12) D-Ribose 5-phosphate <=> D-Ribulose 5-phosphate. Reaction R01056 (RPIA), as in step 5 of module M00004.
(13) From the product of step 11: D-Xylulose 5-phosphate <=> D-Ribulose 5-phosphate. Reaction R01529 (RPE), as in step 4 of module M00004.
(14) D-Ribulose 5-phosphate <=> D-Ribulose 1,5-bisphosphate. Reaction R01523. No gene is listed for this step.

Further reactions:
Acetyl-CoA <=> Malonyl-CoA. ATP + Acetyl-CoA + HCO3- <=> ADP + Orthophosphate + Malonyl-CoA (R00742, EC 6.4.1.2). Catalysed by acetyl-CoA carboxylase / biotin carboxylase 2: ACACB (129087286); acetyl-CoA carboxylase / biotin carboxylase 1: ACACA (129071540).
3-Hydroxypropionyl-CoA <=> Propenoyl-CoA. 3-Hydroxypropionyl-CoA <=> Propenoyl-CoA + H2O (R03045, EC 4.2.1.17). Catalysed by enoyl-CoA hydratase: ECHS1 (129079549); enoyl-CoA hydratase / 3-hydroxyacyl-CoA dehydrogenase / 3,2-trans-enoyl-CoA isomerase: EHHADH (129079845); enoyl-CoA hydratase / long-chain 3-hydroxyacyl-CoA dehydrogenase: HADHA (129067140).
Propanoyl-CoA <=> (S)-Methylmalonyl-CoA. ATP + Propanoyl-CoA + HCO3- <=> ADP + Orthophosphate + (S)-Methylmalonyl-CoA (R01859, EC 6.4.1.3). Catalysed by propionyl-CoA carboxylase alpha subunit: PCCA (129071190); propionyl-CoA carboxylase beta subunit: PCCB (129088318).
(S)-Methylmalonyl-CoA <=> (R)-Methylmalonyl-CoA. (R)-Methylmalonyl-CoA <=> (S)-Methylmalonyl-CoA (R02765, EC 5.1.99.1). Catalysed by methylmalonyl-CoA/ethylmalonyl-CoA epimerase: MCEE (129061274).
(R)-Methylmalonyl-CoA <=> Succinyl-CoA (R00833, EC 5.4.99.2). Catalysed by methylmalonyl-CoA mutase: MMUT (129067513).
Succinate <=> Fumarate. Quinone + Succinate <=> Hydroquinone + Fumarate (R02164, EC 1.3.5.1). Catalysed by succinate dehydrogenase (ubiquinone) flavoprotein subunit: SDHA (129074559); succinate dehydrogenase (ubiquinone) iron-sulfur subunit: SDHB (129075622); succinate dehydrogenase (ubiquinone) cytochrome b560 subunit: SDHC (129082086); succinate dehydrogenase (ubiquinone) membrane anchor subunit: SDHD (129085977).
Fumarate <=> (S)-Malate. (S)-Malate <=> Fumarate + H2O (R01082, EC 4.2.1.2). Catalysed by fumarate hydratase, class II: FH (129073038).
Crotonoyl-CoA <=> (S)-3-Hydroxybutanoyl-CoA. (S)-3-Hydroxybutanoyl-CoA <=> Crotonoyl-CoA + H2O (R03026, EC 4.2.1.17). Catalysed by enoyl-CoA hydratase: ECHS1; enoyl-CoA hydratase / 3-hydroxyacyl-CoA dehydrogenase / 3,2-trans-enoyl-CoA isomerase: EHHADH; enoyl-CoA hydratase / long-chain 3-hydroxyacyl-CoA dehydrogenase: HADHA.
(S)-3-Hydroxybutanoyl-CoA <=> Acetoacetyl-CoA. (S)-3-Hydroxybutanoyl-CoA + NAD+ <=> Acetoacetyl-CoA + NADH + H+ (R01975, EC 1.1.1.35). Catalysed by 3-hydroxyacyl-CoA dehydrogenase: HADH (129085300); enoyl-CoA hydratase / 3-hydroxyacyl-CoA dehydrogenase / 3,2-trans-enoyl-CoA isomerase: EHHADH.
Acetoacetyl-CoA <=> Acetyl-CoA. 2 Acetyl-CoA <=> CoA + Acetoacetyl-CoA (R00238, EC 2.3.1.9). Catalysed by acetyl-CoA C-acetyltransferase: ACAT2 (129067890), ACAT1 (129086035).
Pyruvate <=> Oxaloacetate. ATP + Pyruvate + HCO3- <=> ADP + Orthophosphate + Oxaloacetate (R00344, EC 6.4.1.1). Catalysed by pyruvate carboxylase: PC (129068541).
Oxaloacetate <=> (S)-Malate. (S)-Malate + NAD+ <=> Oxaloacetate + NADH + H+ (R00342, EC 1.1.1.37). Catalysed by malate dehydrogenase: MDH1 (129081350); malate dehydrogenase: MDH2 (129083792).
2-Oxoglutarate <=> Isocitrate. Isocitrate + NADP+ <=> 2-Oxoglutarate + CO2 + NADPH + H+ (R00267, EC 1.1.1.42). Catalysed by isocitrate dehydrogenase: 129073200, 129073315, IDH2 (129073908), IDH1 (129080386).
Isocitrate <=> cis-Aconitate. Isocitrate <=> cis-Aconitate + H2O (R01900, EC 4.2.1.3). Catalysed by aconitate hydratase: ACO2 (129077860), ACO1 (129082382).
cis-Aconitate <=> Citrate. Citrate <=> cis-Aconitate + H2O (R01325, EC 4.2.1.3). Catalysed by aconitate hydratase: ACO2, ACO1.
Citrate <=> Acetyl-CoA. ATP + Citrate + CoA <=> ADP + Orthophosphate + Acetyl-CoA + Oxaloacetate (R00352, EC 2.3.3.8). Catalysed by ATP citrate (pro-S)-lyase: ACLY (129087064).
(2S)-Ethylmalonyl-CoA <=> (2R)-Ethylmalonyl-CoA (R09979, EC 5.1.99.1). Catalysed by methylmalonyl-CoA/ethylmalonyl-CoA epimerase: MCEE.
Oxaloacetate + Acetyl-CoA <=> Citrate. Citrate + CoA <=> Acetyl-CoA + H2O + Oxaloacetate (R00351, EC 2.3.3.1). Catalysed by citrate synthase: CS (129075776).
Isocitrate <=> Oxalosuccinate. Isocitrate + NADP+ <=> Oxalosuccinate + NADPH + H+ (R01899, EC 1.1.1.42). Catalysed by isocitrate dehydrogenase: 129073200, 129073315, IDH2, IDH1.
Oxalosuccinate <=> 2-Oxoglutarate. Oxalosuccinate <=> 2-Oxoglutarate + CO2 (R00268, EC 1.1.1.42). Catalysed by isocitrate dehydrogenase: 129073200, 129073315, IDH2, IDH1.
2-Oxoglutarate <=> L-Glutamate. L-Glutamate + NADP+ + H2O <=> 2-Oxoglutarate + Ammonia + NADPH + H+ (R00248, EC 1.4.1.3). Catalysed by glutamate dehydrogenase (NAD(P)+): GLUD1 (129076296), 129086097.
Glutaryl-CoA <=> Crotonoyl-CoA. Glutaryl-CoA + Electron-transferring flavoprotein <=> Crotonoyl-CoA + Reduced electron-transferring flavoprotein + CO2 (R02488, EC 1.3.8.6). Catalysed by glutaryl-CoA dehydrogenase: GCDH (129062558).
L-2-Aminoadipate <=> 2-Oxoadipate. L-2-Aminoadipate + 2-Oxoglutarate <=> 2-Oxoadipate + L-Glutamate (R01939, EC 2.6.1.39). Catalysed by kynurenine/2-aminoadipate aminotransferase: AADAT (129072561).
Glycine <=> L-Serine. 5,10-Methylenetetrahydrofolate + Glycine + H2O <=> Tetrahydrofolate + L-Serine (R00945, EC 2.1.2.1). Catalysed by glycine hydroxymethyltransferase: SHMT1 (129068763), SHMT2 (129075804).
L-Serine <=> Hydroxypyruvate. L-Serine + Glyoxylate <=> Hydroxypyruvate + Glycine (R00588, EC 2.6.1.45). Catalysed by alanine-glyoxylate transaminase / serine-glyoxylate transaminase / serine-pyruvate transaminase: AGXT (129068269).
Hydroxypyruvate <=> D-Glycerate. D-Glycerate + NAD+ <=> Hydroxypyruvate + NADH + H+ (R01388, EC 1.1.1.81). Catalysed by glyoxylate/hydroxypyruvate reductase: GRHPR (129079687).
D-Glycerate <=> 2-Phospho-D-glycerate. D-Glycerate + ATP <=> 2-Phospho-D-glycerate + ADP (R08572, EC 2.7.1.165). Catalysed by glycerate 2-kinase: GLYCTK (129088387).
2-Phospho-D-glycerate <=> Phosphoenolpyruvate. 2-Phospho-D-glycerate <=> Phosphoenolpyruvate + H2O (R00658, EC 4.2.1.11). Catalysed by enolase 1/2/3: ENO3 (129072349), ENO1 (129075683), 129076154, ENO2 (129085052), 129085057.
5-Carboxy-2-pentenoyl-CoA <=> (3S)-3-Hydroxyadipyl-CoA. 5-Carboxy-2-pentenoyl-CoA + H2O <=> (3S)-3-Hydroxyadipyl-CoA (R06942, EC 4.2.1.17). Catalysed by enoyl-CoA hydratase: ECHS1; enoyl-CoA hydratase / 3-hydroxyacyl-CoA dehydrogenase / 3,2-trans-enoyl-CoA isomerase: EHHADH; enoyl-CoA hydratase / long-chain 3-hydroxyacyl-CoA dehydrogenase: HADHA.
(3S)-3-Hydroxyadipyl-CoA <=> 3-Oxoadipyl-CoA. (3S)-3-Hydroxyadipyl-CoA + NAD+ <=> 3-Oxoadipyl-CoA + NADH + H+ (R06941, EC 1.1.1.35). Catalysed by 3-hydroxyacyl-CoA dehydrogenase: HADH; enoyl-CoA hydratase / 3-hydroxyacyl-CoA dehydrogenase / 3,2-trans-enoyl-CoA isomerase: EHHADH.
Oxaloacetate <=> L-Aspartate. L-Aspartate + 2-Oxoglutarate <=> Oxaloacetate + L-Glutamate (R00355, EC 2.6.1.1). Catalysed by aspartate aminotransferase, cytoplasmic: GOT1L1 (129064652), GOT1 (129077099); aspartate aminotransferase, mitochondrial: GOT2 (129075294).
Pyruvate <=> L-Alanine. L-Alanine + 2-Oxoglutarate <=> Pyruvate + L-Glutamate (R00258, EC 2.6.1.2). Catalysed by alanine transaminase: GPT2 (129068190), GPT (129084399).
Acetate <=> Acetyl-CoA. ATP + Acetate + CoA <=> AMP + Diphosphate + Acetyl-CoA (R00235, EC 6.2.1.1). Catalysed by acetyl-CoA synthetase: ACSS2 (129070750), 129081778, 129081781.
Formate + Tetrahydrofolate <=> 10-Formyltetrahydrofolate. Tetrahydrofolate + Formate + ATP <=> ADP + Orthophosphate + 10-Formyltetrahydrofolate (R00943, EC 6.3.4.3). Catalysed by methylenetetrahydrofolate dehydrogenase (NADP+) / methenyltetrahydrofolate cyclohydrolase / formyltetrahydrofolate synthetase: MTHFD1 (129065967).
10-Formyltetrahydrofolate <=> 5,10-Methenyltetrahydrofolate. 5,10-Methenyltetrahydrofolate + H2O <=> 10-Formyltetrahydrofolate + H+ (R01655, EC 3.5.4.9). Catalysed by methylenetetrahydrofolate dehydrogenase (NADP+) / methenyltetrahydrofolate cyclohydrolase / formyltetrahydrofolate synthetase: MTHFD1.
5,10-Methenyltetrahydrofolate <=> 5,10-Methylenetetrahydrofolate. 5,10-Methylenetetrahydrofolate + NADP+ <=> 5,10-Methenyltetrahydrofolate + NADPH (R01220, EC 1.5.1.5). Catalysed by methylenetetrahydrofolate dehydrogenase (NADP+) / methenyltetrahydrofolate cyclohydrolase / formyltetrahydrofolate synthetase: MTHFD1.
(2R)-3-Sulfolactate <=> 3-Sulfopyruvate. (2R)-3-Sulfolactate + NAD+ <=> 3-Sulfopyruvate + NADH + H+ (R07136, EC 1.1.1.37). Catalysed by malate dehydrogenase: MDH1; malate dehydrogenase: MDH2.
3-Oxopropanoate <=> Acetyl-CoA. 3-Oxopropanoate + CoA + NAD+ <=> Acetyl-CoA + CO2 + NADH + H+ (R00705, EC 1.2.1.18, 1.2.1.27). Catalysed by malonate-semialdehyde dehydrogenase (acetylating) / methylmalonate-semialdehyde dehydrogenase: ALDH6A1 (129065899).
3-Oxopropanoate <=> Acetyl-CoA. 3-Oxopropanoate + CoA + NADP+ <=> Acetyl-CoA + CO2 + NADPH + H+ (R00706, EC 1.2.1.18). Catalysed by malonate-semialdehyde dehydrogenase (acetylating) / methylmalonate-semialdehyde dehydrogenase: ALDH6A1.
Glycerone <=> Glycerone phosphate. ATP + Glycerone <=> ADP + Glycerone phosphate (R01011, EC 2.7.1.29). Catalysed by triose/dihydroxyacetone kinase / FAD-AMP lyase (cyclizing): TKFC (129062663).
D-Fructose 6-phosphate <=> D-Fructose 1,6-bisphosphate. ATP + D-Fructose 6-phosphate <=> ADP + D-Fructose 1,6-bisphosphate (R00756, EC 2.7.1.11). Catalysed by 6-phosphofructokinase 1: PFKL (129072815), PFKM (129084889), PFKP (129085272).
(S)-Malate <=> Pyruvate + CO2. (S)-Malate + NADP+ <=> Pyruvate + CO2 + NADPH + H+ (R00216, EC 1.1.1.40). Catalysed by malate dehydrogenase (oxaloacetate-decarboxylating)(NADP+): ME1 (129067602), ME3 (129072806).
Sulfate <=> Adenylyl sulfate. ATP + Sulfate <=> Diphosphate + Adenylyl sulfate (R00529, EC 2.7.7.4). Catalysed by 3'-phosphoadenosine 5'-phosphosulfate synthase: PAPSS2 (129069987), PAPSS1 (129085303).
Adenylyl sulfate <=> 3'-Phosphoadenylyl sulfate. ATP + Adenylyl sulfate <=> ADP + 3'-Phosphoadenylyl sulfate (R00509, EC 2.7.1.25). Catalysed by 3'-phosphoadenosine 5'-phosphosulfate synthase: PAPSS2, PAPSS1.
Acetaldehyde <=> Acetate. Acetaldehyde + NAD+ + H2O <=> Acetate + NADH + H+ (R00710, EC 1.2.1.3). Catalysed by aldehyde dehydrogenase (NAD+): ALDH3A2 (129068768), ALDH1B1 (129079409), ALDH16A1 (129082929), ALDH2 (129087308); aldehyde dehydrogenase family 9 member A1: ALDH9A1 (129082069); aldehyde dehydrogenase family 7 member A1: ALDH7A1 (129083866).
Acetaldehyde <=> Acetate. Acetaldehyde + NADP+ + H2O <=> Acetate + NADPH + H+ (R00711, EC 1.2.1.5). Catalysed by aldehyde dehydrogenase (NAD(P)+): ALDH3B1 (129068341), 129068343, ALDH3A1 (129068769).
Ethylene oxide <=> Ethylene glycol. Ethylene oxide + H2O <=> Ethylene glycol (R05842, EC 3.3.2.10). Catalysed by soluble epoxide hydrolase / lipid-phosphate phosphatase: EPHX2 (129072532).
Glycolate <=> Glyoxylate. Glycolate + NADP+ <=> Glyoxylate + NADPH + H+ (R00465, EC 1.1.1.79). Catalysed by glyoxylate/hydroxypyruvate reductase: GRHPR.
Glycolate <=> Glyoxylate. Glycolate + Oxygen <=> Glyoxylate + Hydrogen peroxide (R00475, EC 1.1.3.15). Catalysed by (S)-2-hydroxy-acid oxidase: HAO2 (129063691), HAO1 (129070534).
Succinate <=> Succinyl-CoA. ITP + Succinate + CoA <=> IDP + Orthophosphate + Succinyl-CoA (R00727, EC 6.2.1.4). Catalysed by succinyl-CoA synthetase alpha subunit: SUCLG1 (129073943); succinyl-CoA synthetase beta subunit: SUCLA2 (129080959), SUCLG2 (129087854).
Fumarate + Acetoacetate <=> 4-Fumarylacetoacetate. Acetoacetate + Fumarate <=> 4-Fumarylacetoacetate + H2O (R01364, EC 3.7.1.2). Catalysed by fumarylacetoacetase: FAH (129082652).
Pyruvate <=> Phosphoenolpyruvate. ATP + Pyruvate <=> ADP + Phosphoenolpyruvate (R00200, EC 2.7.1.40). Catalysed by pyruvate kinase: PKM (129061789), 129078498, 129079822.
Pyruvate <=> Acetyl-CoA. Pyruvate + CoA + NAD+ <=> Acetyl-CoA + CO2 + NADH + H+ (R00209, EC 1.2.1.104). Catalysed by pyruvate dehydrogenase E1 component subunit alpha: PDHA1 (129076931), PDHA2 (129085187); pyruvate dehydrogenase E1 component subunit beta: PDHB (129087923); dihydrolipoyl dehydrogenase: DLD (129063351); pyruvate dehydrogenase E2 component (dihydrolipoyllysine-residue acetyltransferase): DLAT (129085956).
Succinate semialdehyde <=> Succinate. Succinate semialdehyde + NAD+ + H2O <=> Succinate + NADH + H+ (R00713, EC 1.2.1.24). Catalysed by succinate-semialdehyde dehydrogenase: ALDH5A1 (129063919).
Oxaloacetate <=> Phosphoenolpyruvate. GTP + Oxaloacetate <=> GDP + Phosphoenolpyruvate + CO2 (R00431, EC 4.1.1.32). Catalysed by phosphoenolpyruvate carboxykinase (GTP): PCK1 (129070603), PCK2 (129074148).
Oxaloacetate <=> Phosphoenolpyruvate. ITP + Oxaloacetate <=> IDP + Phosphoenolpyruvate + CO2 (R00726, EC 4.1.1.32). Catalysed by phosphoenolpyruvate carboxykinase (GTP): PCK1, PCK2.
L-Glutamate <=> 2-Oxoglutarate. L-Glutamate + NAD+ + H2O <=> 2-Oxoglutarate + Ammonia + NADH + H+ (R00243, EC 1.4.1.3). Catalysed by glutamate dehydrogenase (NAD(P)+): GLUD1, 129086097.
2-Oxoglutarate <=> Succinyl-CoA. 2-Oxoglutarate + CoA + NAD+ <=> Succinyl-CoA + CO2 + NADH + H+ (R08549, EC 1.2.1.105). Catalysed by 2-oxoglutarate dehydrogenase E1 component: OGDH (129068931), OGDHL (129069678); dihydrolipoyl dehydrogenase: DLD; 2-oxoglutarate dehydrogenase E2 component (dihydrolipoamide succinyltransferase): DLST (129065890).
L-Glutamate <=> 4-Aminobutanoate. L-Glutamate <=> 4-Aminobutanoate + CO2 (R00261, EC 4.1.1.15). Catalysed by glutamate decarboxylase: GAD1 (129061852), GAD2 (129086016).
4-Aminobutanoate <=> Succinate semialdehyde. 4-Aminobutanoate + 2-Oxoglutarate <=> Succinate semialdehyde + L-Glutamate (R01648, EC 2.6.1.19). Catalysed by 4-aminobutyrate aminotransferase / (S)-3-amino-2-methylpropionate transaminase: 129073203, ABAT (129083297).
L-Glutamate <=> L-Glutamyl-tRNA(Glu). tRNA(Glu) + L-Glutamate + ATP <=> L-Glutamyl-tRNA(Glu) + Diphosphate + AMP (R05578, EC 6.1.1.17). Catalysed by glutamyl-tRNA synthetase: EARS2 (129076739); bifunctional glutamyl/prolyl-tRNA synthetase: EPRS1 (129072975).
5-Aminolevulinate <=> Porphobilinogen. 2 5-Aminolevulinate <=> Porphobilinogen + 2 H2O (R00036, EC 4.2.1.24). Catalysed by porphobilinogen synthase: ALAD (129079332).
Porphobilinogen <=> Hydroxymethylbilane. 4 Porphobilinogen + H2O <=> Hydroxymethylbilane + 4 Ammonia (R00084, EC 2.5.1.61). Catalysed by hydroxymethylbilane synthase: HMBS (129085952).
Hydroxymethylbilane <=> Uroporphyrinogen III. Hydroxymethylbilane <=> Uroporphyrinogen III + H2O (R03165, EC 4.2.1.75). Catalysed by uroporphyrinogen-III synthase: UROS (129077351).
Isocitrate <=> 2-Oxoglutarate. Isocitrate + NAD+ <=> 2-Oxoglutarate + CO2 + NADH + H+ (R00709, EC 1.1.1.41). Catalysed by isocitrate dehydrogenase (NAD+): IDH3B (129070808), IDH3G (129074359), 129080508, IDH3A (129083042).
3-Phospho-D-glycerate <=> 3-Phosphonooxypyruvate. 3-Phospho-D-glycerate + NAD+ <=> 3-Phosphonooxypyruvate + NADH + H+ (R01513, EC 1.1.1.95). Catalysed by D-3-phosphoglycerate dehydrogenase / 2-oxoglutarate reductase: PHGDH (129063905).
D-Ribose 5-phosphate <=> 5-Phospho-alpha-D-ribose 1-diphosphate. ATP + D-Ribose 5-phosphate <=> AMP + 5-Phospho-alpha-D-ribose 1-diphosphate (R01049, EC 2.7.6.1). Catalysed by ribose-phosphate pyrophosphokinase: 129066889, PRPS1 (129076193), PRPS2 (129076899).
L-Pipecolate <=> (S)-2,3,4,5-Tetrahydropyridine-2-carboxylate. L-Pipecolate + Oxygen <=> (S)-2,3,4,5-Tetrahydropyridine-2-carboxylate + Hydrogen peroxide (R02204, EC 1.5.3.7). Catalysed by sarcosine oxidase / L-pipecolate oxidase: PIPOX (129070314).
L-2-Aminoadipate 6-semialdehyde <=> L-2-Aminoadipate. L-2-Aminoadipate 6-semialdehyde + NAD+ + H2O <=> L-2-Aminoadipate + NADH + H+ (R03102, EC 1.2.1.31). Catalysed by aldehyde dehydrogenase family 7 member A1: ALDH7A1.
L-2-Aminoadipate 6-semialdehyde <=> L-2-Aminoadipate. L-2-Aminoadipate 6-semialdehyde + NADP+ + H2O <=> L-2-Aminoadipate + NADPH + H+ (R03103, EC 1.2.1.31). Catalysed by aldehyde dehydrogenase family 7 member A1: ALDH7A1.
L-Serine <=> 5,10-Methylenetetrahydromethanopterin. L-Serine + 5,6,7,8-Tetrahydromethanopterin <=> 5,10-Methylenetetrahydromethanopterin + Glycine + H2O (R09099, EC 2.1.2.1). Catalysed by glycine hydroxymethyltransferase: SHMT1, SHMT2.
2-Phospho-D-glycerate <=> 3-Phospho-D-glycerate (R01518, EC 5.4.2.11). Catalysed by 2,3-bisphosphoglycerate-dependent phosphoglycerate mutase: PGAM2 (129068938), PGAM1 (129077080); bisphosphoglycerate/phosphoglycerate mutase: BPGM (129062906).
alpha-D-Glucose 6-phosphate <=> beta-D-Fructose 6-phosphate (R02740, EC 5.3.1.9). Catalysed by glucose-6-phosphate isomerase: GPI.
Homogentisate <=> 4-Maleylacetoacetate. Homogentisate + Oxygen <=> 4-Maleylacetoacetate (R02519, EC 1.13.11.5). Catalysed by homogentisate 1,2-dioxygenase: HGD (129071854).
4-Maleylacetoacetate <=> 4-Fumarylacetoacetate (R03181, EC 5.2.1.2). Catalysed by maleylacetoacetate isomerase: GSTZ1 (129065870).
3-Fumarylpyruvate <=> Fumarate + Pyruvate. 3-Fumarylpyruvate + H2O <=> Fumarate + Pyruvate (R01085, EC 3.7.1.5). Catalysed by acylpyruvate hydrolase: FAHD1 (129083582).
Gentisate aldehyde <=> 2,5-Dihydroxybenzoate. 2,5-Dihydroxybenzoate + Hydrogen peroxide <=> Gentisate aldehyde + Oxygen + H2O (R02657, EC 1.2.3.1). Catalysed by aldehyde oxidase: 129080661, 129080714.
S-(Hydroxymethyl)glutathione <=> S-Formylglutathione. S-(Hydroxymethyl)glutathione + NAD+ <=> S-Formylglutathione + NADH + H+ (R06983, EC 1.1.1.284). Catalysed by S-(hydroxymethyl)glutathione dehydrogenase / alcohol dehydrogenase: 129085336.
S-Formylglutathione <=> Formate. S-Formylglutathione + H2O <=> Formate + Glutathione (R00527, EC 3.1.2.12). Catalysed by S-formylglutathione hydrolase: 129066882, ESD (129081136).
5-Methyltetrahydrofolate <=> 5,10-Methylenetetrahydrofolate. 5-Methyltetrahydrofolate + NADP+ <=> 5,10-Methylenetetrahydrofolate + NADPH + H+ (R01224, EC 1.5.1.53). Catalysed by methylenetetrahydrofolate reductase (NADPH): MTHFR (129075652).
D-Gluconic acid <=> 6-Phospho-D-gluconate. ATP + D-Gluconic acid <=> ADP + 6-Phospho-D-gluconate (R01737, EC 2.7.1.12). Catalysed by gluconokinase: IDNK (129078411).
Xanthine <=> Urate. Xanthine + NAD+ + H2O <=> Urate + NADH + H+ (R02103, EC 1.17.1.4). Catalysed by xanthine dehydrogenase/oxidase: XDH (129066565).
Urate <=> 5-Hydroxyisourate. Urate + Oxygen + H2O <=> 5-Hydroxyisourate + Hydrogen peroxide (R02106, EC 1.7.3.3). Catalysed by urate oxidase: 129065643.
5-Hydroxyisourate <=> 5-Hydroxy-2-oxo-4-ureido-2,5-dihydro-1H-imidazole-5-carboxylate. 5-Hydroxyisourate + H2O <=> 5-Hydroxy-2-oxo-4-ureido-2,5-dihydro-1H-imidazole-5-carboxylate (R06601, EC 3.5.2.17). Catalysed by 5-hydroxyisourate hydrolase: 129068105.
Allantoate <=> (S)-Ureidoglycolate + Urea. Allantoate + H2O <=> (S)-Ureidoglycolate + Urea (R02422, EC 3.5.3.4). Catalysed by allantoicase: ALLC (129065416).
Ammonia <=> L-Glutamine. ATP + L-Glutamate + Ammonia <=> ADP + Orthophosphate + L-Glutamine (R00253, EC 6.3.1.2). Catalysed by glutamine synthetase: 129064100, 129067665, 129081587, GLUL (129081991).
1,3,7-Trimethyluric acid <=> 3,6,8-Trimethylallantoin. 1,3,7-Trimethyluric acid + Oxygen + 2 H2O <=> 3,6,8-Trimethylallantoin + CO2 + Hydrogen peroxide (R07981, EC 1.7.3.3). Catalysed by urate oxidase: 129065643.
3'-Phosphoadenylyl sulfate <=> Adenylyl sulfate. 3'-Phosphoadenylyl sulfate + H2O <=> Adenylyl sulfate + Orthophosphate (R00508, EC 3.1.3.7). Catalysed by 3'(2'), 5'-bisphosphate nucleotidase: BPNT1 (129072976); Golgi-resident PAP phosphatase: BPNT2 (129084147).
Hydrogen sulfide <=> S-Sulfanylglutathione. Hydrogen sulfide + Glutathione + Quinone <=> S-Sulfanylglutathione + Hydroquinone (R11929, EC 1.8.5.8). Catalysed by eukaryotic sulfide quinone oxidoreductase: SQOR (129064274).
S-Sulfanylglutathione <=> Sulfite. S-Sulfanylglutathione + Oxygen + H2O <=> Glutathione + Sulfite (R08678, EC 1.13.11.18). Catalysed by sulfur dioxygenase: ETHE1 (129082829).
Methanethiol <=> Hydrogen sulfide. Methanethiol + Oxygen + H2O <=> Hydrogen sulfide + Formaldehyde + Hydrogen peroxide (R01851, EC 1.8.3.4). Catalysed by methanethiol oxidase: SELENBP1 (129062228).
Thiosulfate <=> Sulfite. Thiosulfate + Cyanide ion <=> Sulfite + Thiocyanate (R01931, EC 2.8.1.1). Catalysed by thiosulfate/3-mercaptopyruvate sulfurtransferase: MPST (129071325), TST (129071326).
Carbamoyl phosphate <=> Ammonia + CO2. 2 ATP + Ammonia + CO2 + H2O <=> 2 ADP + Orthophosphate + Carbamoyl phosphate (R00149, EC 6.3.4.16). Catalysed by carbamoyl-phosphate synthase (ammonia): CPS1 (129080372).
D-Glucose 1-phosphate <=> UDP-glucose. UTP + D-Glucose 1-phosphate <=> Diphosphate + UDP-glucose (R00289, EC 2.7.7.9). Catalysed by UTP--glucose-1-phosphate uridylyltransferase: UGP2 (129081349).
UDP-glucose <=> UDP-glucuronate. UDP-glucose + H2O + 2 NAD+ <=> UDP-glucuronate + 2 NADH + 2 H+ (R00286, EC 1.1.1.22). Catalysed by UDPglucose 6-dehydrogenase: UGDH (129077586).
O-Phospho-L-serine <=> L-Serine. O-Phospho-L-serine + H2O <=> L-Serine + Orthophosphate (R00582, EC 3.1.3.3). Catalysed by phosphoserine phosphatase: PSPH (129083727).
Ethanol <=> Acetaldehyde. Ethanol + NADP+ <=> Acetaldehyde + NADPH + H+ (R00746, EC 1.1.1.2). Catalysed by alcohol dehydrogenase (NADP+): AKR1A1 (129069398).
Ethanol <=> Acetaldehyde. Ethanol + NAD+ <=> Acetaldehyde + NADH + H+ (R00754, EC 1.1.1.1). Catalysed by S-(hydroxymethyl)glutathione dehydrogenase / alcohol dehydrogenase: 129085336.
D-Fructose <=> D-Fructose 1-phosphate. ATP + D-Fructose <=> ADP + D-Fructose 1-phosphate (R00866, EC 2.7.1.3). Catalysed by ketohexokinase: KHK (129067035).
D-Fructose 1-phosphate <=> Glycerone phosphate. D-Fructose 1-phosphate <=> Glycerone phosphate + D-Glyceraldehyde (R02568, EC 4.1.2.13). Catalysed by fructose-bisphosphate aldolase, class I: ALDOC, ALDOA, ALDOB.
alpha-D-Glucose <=> beta-D-Glucose (R01602, EC 5.1.3.3). Catalysed by aldose 1-epimerase: GALM (129067977).
D-Glucono-1,5-lactone <=> D-Gluconic acid. D-Glucono-1,5-lactone + H2O <=> D-Gluconic acid (R01519, EC 3.1.1.17). Catalysed by gluconolactonase: RGN (129065240).
beta-D-Glucose <=> beta-D-Glucose 6-phosphate. ATP + beta-D-Glucose <=> ADP + beta-D-Glucose 6-phosphate (R01600, EC 2.7.1.1, 2.7.1.2). Catalysed by hexokinase: HK3 (129066336), HKDC1 (129069782), HK1 (129069925), HK2 (129086805); glucokinase: GCK (129068867).
beta-D-Glucose <=> beta-D-Glucose 6-phosphate. beta-D-Glucose + ADP <=> beta-D-Glucose 6-phosphate + AMP (R09086, EC 2.7.1.147). Catalysed by ADP-dependent glucokinase: ADPGK (129062918).
alpha-D-Glucose <=> alpha-D-Glucose 6-phosphate. ATP + alpha-D-Glucose <=> ADP + alpha-D-Glucose 6-phosphate (R01786, EC 2.7.1.1, 2.7.1.2). Catalysed by hexokinase: HK3, HKDC1, HK1, HK2; glucokinase: GCK.
alpha-D-Glucose <=> alpha-D-Glucose 6-phosphate. alpha-D-Glucose + ADP <=> alpha-D-Glucose 6-phosphate + AMP (R09085, EC 2.7.1.147). Catalysed by ADP-dependent glucokinase: ADPGK.
D-Glucose 1-phosphate <=> alpha-D-Glucose 6-phosphate (R00959, EC 5.4.2.2). Catalysed by phosphoglucomutase: PGM1 (129070982), 129082189; phosphoglucomutase / phosphopentomutase: PGM2 (129077575).
Butanoyl-CoA <=> Crotonoyl-CoA. Butanoyl-CoA + FAD <=> FADH2 + Crotonoyl-CoA (R01175, EC 1.3.8.1). Catalysed by butyryl-CoA dehydrogenase: ACADS (129087127).
Benzoyl phosphate <=> Benzoate. Benzoyl phosphate + H2O <=> Benzoate + Orthophosphate (R01421, EC 3.6.1.7). Catalysed by acylphosphatase: ACYP2 (129072054), 129088321.
Pyridoxal <=> 4-Pyridoxate. Pyridoxal + Oxygen + H2O <=> 4-Pyridoxate + Hydrogen peroxide (R01709, EC 1.2.3.1). Catalysed by aldehyde oxidase: 129080661, 129080714.
Pyridoxamine <=> Pyridoxal. Pyridoxamine + H2O + Oxygen <=> Pyridoxal + Ammonia + Hydrogen peroxide (R01710, EC 1.4.3.5). Catalysed by pyridoxamine 5'-phosphate oxidase: PNPO (129080100).
Pyridoxine <=> Pyridoxal. Pyridoxine + Oxygen <=> Pyridoxal + Hydrogen peroxide (R01711, EC 1.4.3.5). Catalysed by pyridoxamine 5'-phosphate oxidase: PNPO.
(S)-Lactate <=> Pyruvate. (S)-Lactate + NAD+ <=> Pyruvate + NADH + H+ (R00703, EC 1.1.1.27). Catalysed by L-lactate dehydrogenase: 129061865, 129064564, 129067871, 129072809, 129080520, LDHAL6A (129080681), 129080760, 129081792, LDHB (129084983).
epsilon-Caprolactone <=> 6-Hydroxyhexanoic acid. epsilon-Caprolactone + H2O <=> 6-Hydroxyhexanoic acid (R03751, EC 3.1.1.17). Catalysed by gluconolactonase: RGN.
6-Hydroxyhexanoic acid <=> Adipate semialdehyde. 6-Hydroxyhexanoic acid + NADP+ <=> Adipate semialdehyde + NADPH + H+ (R05231, EC 1.1.1.2). Catalysed by alcohol dehydrogenase (NADP+): AKR1A1.
3-Hydroxy-3-(4-methylpent-3-en-1-yl)glutaryl-CoA <=> 7-Methyl-3-oxo-6-octenoyl-CoA. 3-Hydroxy-3-(4-methylpent-3-en-1-yl)glutaryl-CoA <=> 7-Methyl-3-oxo-6-octenoyl-CoA + Acetate (R08090, EC 4.1.3.4). Catalysed by hydroxymethylglutaryl-CoA lyase: HMGCLL1 (129067539), HMGCL (129069167).
3-Hydroxy-5-methylhex-4-enoyl-CoA <=> 5-Methyl-3-oxo-4-hexenoyl-CoA. 3-Hydroxy-5-methylhex-4-enoyl-CoA + NAD+ <=> 5-Methyl-3-oxo-4-hexenoyl-CoA + NADH + H+ (R08094, EC 1.1.1.35). Catalysed by 3-hydroxyacyl-CoA dehydrogenase: HADH.
O-Phospho-L-serine <=> 3-Phosphonooxypyruvate. O-Phospho-L-serine + 2-Oxoglutarate <=> 3-Phosphonooxypyruvate + L-Glutamate (R04173, EC 2.6.1.52). Catalysed by phosphoserine aminotransferase: PSAT1 (129078414).
Protoanemonin <=> cis-Acetylacrylate. Protoanemonin + H2O <=> cis-Acetylacrylate (R05510, EC 3.1.1.45). Catalysed by carboxymethylenebutenolidase: CMBL (129074536).
cis-4-Carboxymethylenebut-2-en-4-olide <=> 2-Maleylacetate. cis-4-Carboxymethylenebut-2-en-4-olide + H2O <=> 2-Maleylacetate (R03893, EC 3.1.1.45). Catalysed by carboxymethylenebutenolidase: CMBL.
Chloroacetaldehyde <=> Chloroacetic acid. Chloroacetaldehyde + NAD+ + H2O <=> Chloroacetic acid + NADH + H+ (R05286, EC 1.2.1.3). Catalysed by aldehyde dehydrogenase (NAD+): ALDH3A2, ALDH1B1, ALDH16A1, ALDH2.
trans-3-Chloro-2-propene-1-ol <=> trans-3-Chloroallyl aldehyde. trans-3-Chloro-2-propene-1-ol + NAD+ <=> trans-3-Chloroallyl aldehyde + NADH + H+ (R05233, EC 1.1.1.1). Catalysed by S-(hydroxymethyl)glutathione dehydrogenase / alcohol dehydrogenase: 129085336.
trans-3-Chloroallyl aldehyde <=> trans-3-Chloroacrylic acid. trans-3-Chloroallyl aldehyde + H2O <=> trans-3-Chloroacrylic acid + 2 H+ (R05237, EC 1.2.1.3). Catalysed by aldehyde dehydrogenase (NAD+): ALDH3A2, ALDH1B1, ALDH16A1, ALDH2.
cis-3-Chloro-2-propene-1-ol <=> cis-3-Chloroallyl aldehyde. cis-3-Chloro-2-propene-1-ol + NAD+ <=> cis-3-Chloroallyl aldehyde + NADH + H+ (R05234, EC 1.1.1.1). Catalysed by S-(hydroxymethyl)glutathione dehydrogenase / alcohol dehydrogenase: 129085336.
cis-3-Chloroallyl aldehyde <=> cis-3-Chloroacrylic acid. cis-3-Chloroallyl aldehyde + H2O <=> cis-3-Chloroacrylic acid + 2 H+ (R05238, EC 1.2.1.3). Catalysed by aldehyde dehydrogenase (NAD+): ALDH3A2, ALDH1B1, ALDH16A1, ALDH2.
Phenylacetaldehyde <=> Phenylacetic acid. Phenylacetaldehyde + NAD+ + H2O <=> Phenylacetic acid + NADH + H+ (R02536, EC 1.2.1.5). Catalysed by aldehyde dehydrogenase (NAD(P)+): ALDH3B1, 129068343, ALDH3A1.
Phenylacetaldehyde <=> Phenylacetic acid. Phenylacetaldehyde + NADP+ + H2O <=> Phenylacetic acid + NADPH + H+ (R02537, EC 1.2.1.5). Catalysed by aldehyde dehydrogenase (NAD(P)+): ALDH3B1, 129068343, ALDH3A1.
cis-2-Chloro-4-carboxymethylenebut-2-en-1,4-olide <=> 2-Chloromaleylacetate. cis-2-Chloro-4-carboxymethylenebut-2-en-1,4-olide + H2O <=> 2-Chloromaleylacetate (R05511, EC 3.1.1.45). Catalysed by carboxymethylenebutenolidase: CMBL.
trans-4-Carboxymethylenebut-2-en-4-olide <=> 2-Maleylacetate. trans-4-Carboxymethylenebut-2-en-4-olide + H2O <=> 2-Maleylacetate (R06838, EC 3.1.1.45). Catalysed by carboxymethylenebutenolidase: CMBL.
2,5-Dichloro-carboxymethylenebut-2-en-4-olide <=> 2,5-Dichloro-4-oxohex-2-enedioate. 2,5-Dichloro-carboxymethylenebut-2-en-4-olide + H2O <=> 2,5-Dichloro-4-oxohex-2-enedioate (R06835, EC 3.1.1.45). Catalysed by carboxymethylenebutenolidase: CMBL.
1-Hydroxymethylnaphthalene <=> 1-Naphthaldehyde. 1-Hydroxymethylnaphthalene + NAD+ <=> 1-Naphthaldehyde + NADH + H+ (R06917, EC 1.1.1.1). Catalysed by S-(hydroxymethyl)glutathione dehydrogenase / alcohol dehydrogenase: 129085336.
(2-Naphthyl)methanol <=> 2-Naphthaldehyde. (2-Naphthyl)methanol + NAD+ <=> 2-Naphthaldehyde + NADH + H+ (R06927, EC 1.1.1.1). Catalysed by S-(hydroxymethyl)glutathione dehydrogenase / alcohol dehydrogenase: 129085336.
2,4-Diamino-6-nitrotoluene <=> 4-Acetamido-2-amino-6-nitrotoluene. 2,4-Diamino-6-nitrotoluene + Acetyl-CoA <=> 4-Acetamido-2-amino-6-nitrotoluene + CoA (R08036, EC 2.3.1.5). Catalysed by arylamine N-acetyltransferase: 129064672.
5-Fluoromuconolactone <=> 2-Maleylacetate. 5-Fluoromuconolactone + H2O <=> 2-Maleylacetate + Hydrofluoric acid (R08120, EC 3.1.1.45). Catalysed by carboxymethylenebutenolidase: CMBL.
4-Fluoromuconolactone <=> 2-Maleylacetate. 4-Fluoromuconolactone + H2O <=> 2-Maleylacetate + Hydrofluoric acid (R08121, EC 3.1.1.45). Catalysed by carboxymethylenebutenolidase: CMBL.
L-Fucose <=> L-Fucono-1,5-lactone. L-Fucose + NAD+ <=> L-Fucono-1,5-lactone + NADH + H+ (R08926, EC 1.1.1.122). Catalysed by D-threo-aldose 1-dehydrogenase: HSD17B14 (129082693).
L-Fuconate <=> 2-Dehydro-3-deoxy-L-fuconate. L-Fuconate <=> 2-Dehydro-3-deoxy-L-fuconate + H2O (R03688, EC 4.2.1.68). Catalysed by L-fuconate dehydratase: ENOSF1 (129078621).
2,3,5-Trichlorodienelactone <=> 2,3,5-Trichloromaleylacetate. 2,3,5-Trichlorodienelactone + H2O <=> 2,3,5-Trichloromaleylacetate (R09136, EC 3.1.1.45). Catalysed by carboxymethylenebutenolidase: CMBL.
3-Chloro-2-methyldienelactone <=> 3-Chloro-2-methylmaleylacetate. 3-Chloro-2-methyldienelactone + H2O <=> 3-Chloro-2-methylmaleylacetate (R09220, EC 3.1.1.45). Catalysed by carboxymethylenebutenolidase: CMBL.
2-Chloro-5-methyl-cis-dienelactone <=> 2-Chloro-5-methylmaleylacetate. 2-Chloro-5-methyl-cis-dienelactone + H2O <=> 2-Chloro-5-methylmaleylacetate (R09222, EC 3.1.1.45). Catalysed by carboxymethylenebutenolidase: CMBL.

Other genes on the map:
AMACR (129078980): alpha-methylacyl-CoA racemase [K01796; EC 5.1.99.4]
FUOM (129079557): L-fucose mutarotase [K02431; EC 5.1.3.29]
PDHX (129080466): dihydrolipoamide dehydrogenase-binding protein of pyruvate dehydrogenase complex [K13997]

Modules complete in this genome:
Pentose phosphate pathway (Pentose phosphate cycle) (M00004)
Pentose phosphate pathway, oxidative phase, glucose-6P => ribulose-5P (M00006)
Pentose phosphate pathway, non-oxidative phase, fructose-6P => ribose-5P (M00007)
